One subsystem of Yersinia pestis CO92 SEED model (ModelSEED/ProjectNotebooks), a genome-scale metabolic model of Yersinia pestis CO92: 5 reactions and 8 genes.

1. L-Isoleucine:2-oxoglutarate aminotransferase, EC 2.6.1.42
   2-Oxoglutarate + L-Isoleucine <=> L-Glutamate + 3MOP  (cytosol)
   Genes: peg.3860

2. (2S,3S)-3-hydroxy-2-methylbutanoyl-CoA:NAD+ oxidoreductase, EC 1.1.1.35
   NAD + 2-methyl-3-hydroxy-butyryl-CoA <=> NADH + H+ + 2-Methylacetoacetyl-CoA  (cytosol)
   Genes: peg.2780 or peg.3731

3. Propanoyl-CoA:acetyl-CoA C-acyltransferase, EC 2.3.1.16
   Acetyl-CoA + Propionyl-CoA <=> CoA + 2-Methylacetoacetyl-CoA  (cytosol)
   Genes: peg.2779 or peg.3732

4. (2S,3S)-3-Hydroxy-2-methylbutanoyl-CoA hydro-liase, EC 4.2.1.17
   2-methyl-3-hydroxy-butyryl-CoA <=> H2O + Tiglyl-CoA  (cytosol)
   Genes: (peg.1562 and peg.1563) or peg.2780 or peg.3731

5. (S)-2-methylbutanoyl-CoA:oxygen 2,3-oxidoreductase, EC 1.3.99.2
   O2 + 2 2-Methylbutyryl-CoA => 2 H2O + 2 Tiglyl-CoA  (cytosol)
   Genes: peg.3232

Genes: peg.3860, peg.2780, peg.3731, peg.2779, peg.3732, peg.1562, peg.1563, peg.3232

Subsystem: Isoleucine degradation